Phosphatidylethanolamine Biosynthesis PE(16:0/15:0) (SMP0131369, PW133037)

Organism: Mus musculus
Category: Metabolite Pathway / Metabolic
Propagated by homology from PW016017

Description
Phosphatidylethanolamines (PE) are a class of phospholipids that incorporate a phosphoric acid headgroup into a diacylglycerol backbone. They are the second most abundant phospholipid in eukaryotic cell membranes, and contrary to phosphatidylcholine, it is concentrated with phosphatidylserine in the cell membrane's inner leaflet. In Homo sapiens, there exist two phosphatidylethanolamine biosynthesis pathways. In the visualization, all enzymes that are dark green in colour are membrane-localized. The first pathway synthesizes phosphatidylethanolamine from ethanolamine via the Kennedy pathway. First, the cytosol-localized enzyme choline/ethanolamine kinase catalyzes the conversion of choline into phosphocholine. Second, choline-phosphate cytidylyltransferase, localized to the endoplasmic reticulum membrane, catalyzes the conversion of phosphocholine to CDP-choline. Last, choline/ethanolaminephosphotransferase catalyzes phosphatidylcholine biosynthesis from CDP-choline. It requires either magnesium or manganese ions as cofactors. Phosphatidylethanolamine is also synthesized from phosphatidylserine at the mitochondrial inner membrane by phosphatidylserine decarboxylase. Phosphatidylserine, itself, is synthesized using a base-exchange reaction with phosphatidylcholine. This reaction is catalyzed by phosphatidylserine synthase which is located in the endoplasmic reticulum membrane.

Reactions among these elements
1. Ethanolamine + Adenosine triphosphate => O-Phosphoethanolamine + Adenosine diphosphate + Hydrogen Ion; catalysed by Choline/ethanolamine kinase (Chka)
2. Cytidine triphosphate + O-Phosphoethanolamine => Pyrophosphate + CDP-ethanolamine; catalysed by Ethanolamine-phosphate cytidylyltransferase (Pcyt2)
3. CDP-ethanolamine + DG(16:0/15:0/0:0) => Cytidine monophosphate + PE(16:0/15:0); catalysed by Choline/ethanolaminephosphotransferase
4. PC(16:0/15:0) + L-Serine => Choline + PS(16:0/15:0); catalysed by Phosphatidylserine synthase
5. PS(16:0/15:0) => PE(16:0/15:0) + Carbon dioxide; catalysed by Phosphatidylserine decarboxylase, phosphatidylserine decarboxylase

Proteins
Ethanolamine-phosphate cytidylyltransferase (Pcyt2, Q922E4)

Metabolites
Adenosine diphosphate; Adenosine triphosphate; Carbon dioxide; CDP-ethanolamine; Choline; Cytidine monophosphate; Cytidine triphosphate; DG(16:0/15:0/0:0); Ethanolamine; Hydrogen Ion; L-Serine; O-Phosphoethanolamine; PC(16:0/15:0); PE(16:0/15:0); Phosphatidylcholine; PS(16:0/15:0); Pyrophosphate

References
PMID 9714798, PMID 10706593, PMID 19468303, PMID 15489334, PMID 21183079, PMID 9516423, PMID 16141072